One subsystem of Path2Models BMID000000141966, a genome-scale metabolic model of Methanotorris igneus (strain DSM 5666 / JCM 11834 / Kol 5): 2 reactions and 4 genes.
The model assigns no subsystems; reactions are grouped by the KEGG pathway of their KEGG reaction, so a group may be only a fragment of its pathway. Arrows are two-way because the pipeline did not curate directions.

reaction | equation | compartment | EC | gene rule | PMID
adenosine 3',5'-bisphosphate,sulfite:oxidized-thioredoxin oxidoreductase (3'-phosphoadenosine-5'-phosphosulfate -forming) | H(+) + thioredoxin disulfide + adenosine 3',5'-bisphosphate + HSO(3)(-) <=> thioredoxin + 3'-phosphoadenosine-5'-phosphosulfate | intracellular | 1.8.4.8 | METIG_RS00045 or MetaCyc_GIW6_10_MONOMER or MetaCyc_GIW6_1509_MONOMER | -
ATP:sulfate adenylyltransferase | H(+) + ATP + sulfate <=> diphosphate(3-) + adenosine 5'-phosphosulfate | intracellular | 2.7.7.4 | MetaCyc_GIW6_1589_MONOMER | -

Genes: METIG_RS00045, MetaCyc_GIW6_10_MONOMER, MetaCyc_GIW6_1509_MONOMER, MetaCyc_GIW6_1589_MONOMER

Subsystem: Sulfur metabolism